Pseudomonas_aeruginosa_H47921_SEED_model (liaochen1988/Source_code_for_Pseudomonas_Metabolomics_Paper): Reactions with no subsystem (part 2 of 3)
Organism: Pseudomonas aeruginosa
427 reactions and 320 genes.

137. fumarate reductase (rxn08527_c0), EC 1.3.99.1
   Fumarate + Menaquinol 8 ⇌ Succinate + Menaquinone 8  (cytosol_0)
   Genes: fig|287.6621.peg.3999 or unknown genes and fig|287.6621.peg.4000 and fig|287.6621.peg.4001) or (fig|287.6621.peg.3999 and fig|287.6621.peg.3998)

138. fumarate reductase (rxn08528_c0), EC 1.3.99.1
   Fumarate + 2-Demethylmenaquinol 8 ⇌ Succinate + 2-Demethylmenaquinone 8  (cytosol_0)
   Genes: fig|287.6621.peg.3999 or (fig|287.6621.peg.4001 and unknown genes and fig|287.6621.peg.4000) or (fig|287.6621.peg.3999 and fig|287.6621.peg.3998)

139. quinone reductase (rxn08976_c0), EC 1.6.5.2, 1.6.5.3
   NADH + H+ + 2-Demethylmenaquinone 8 → NAD + 2-Demethylmenaquinol 8  (cytosol_0)
   Genes: fig|287.6621.peg.5333 or fig|287.6621.peg.2536

140. Glycolate oxidase (rxn08657_c0)
   Glycolate + 2-Demethylmenaquinone 8 → Glyoxalate + 2-Demethylmenaquinol 8  (cytosol_0)
   Genes: fig|287.6621.peg.6213 and fig|287.6621.peg.6214 and fig|287.6621.peg.6212

141. aldehyde dehydrogenase (glyoxylate, NAD) (rxn05734_c0)
   H2O + NAD + Glyoxalate ⇌ NADH + 2 H+ + Oxalate  (cytosol_0)
   Genes: fig|287.6621.peg.3463 or fig|287.6621.peg.4904 or fig|287.6621.peg.232 or fig|287.6621.peg.459 or fig|287.6621.peg.3303 or fig|287.6621.peg.6170 or fig|287.6621.peg.878 or fig|287.6621.peg.1052 or fig|287.6621.peg.2546

142. Glycolate oxidase (rxn08655_c0)
   Glycolate + Ubiquinone-8 ⇌ Glyoxalate + Ubiquinol-8  (cytosol_0)
   Genes: fig|287.6621.peg.6214 and fig|287.6621.peg.6212 and fig|287.6621.peg.6213

143. S-adenosylmethione:2-demethylmenaquinone methyltransferase (rxn10094_c0)
   S-Adenosyl-L-methionine + 2-Demethylmenaquinone 8 → H+ + Menaquinone 8 + S-Adenosyl-homocysteine  (cytosol_0)
   Genes: unknown gene

144. S-Adenosyl-L-methionine:calmodulin-L-lysine N6-methyltransferase (rxn06570_c0), EC 2.1.1.60
   S-Adenosyl-L-methionine + Calmodulin L-lysine ⇌ S-Adenosyl-homocysteine + H+ + Calmodulin N6-methyl-L-lysine  (cytosol_0)
   Genes: fig|287.6621.peg.1989

145. S adenosyl L methionine E prop 1 ene 1 2 3 tricarboxylate 2 O methyltransferase (rxn04016_c0), EC 2.1.1.144
   S-Adenosyl-L-methionine + trans-Aconitate ⇌ S-Adenosyl-homocysteine + (E)-3-(Methoxycarbonyl)pent-2-enedioate  (cytosol_0)
   Genes: fig|287.6621.peg.2798

146. NADH dehydrogenase (menaquinone-8 & 0 protons) (rxn08971_c0), EC 1.6.5.3
   NADH + H+ + Menaquinone 8 → NAD + Menaquinol 8  (cytosol_0)
   Genes: fig|287.6621.peg.5333 or fig|287.6621.peg.2536

147. Malate dehydrogenase (menaquinone 8 as acceptor) (rxn08901_c0), EC 1.1.99.16
   L-Malate + Menaquinone 8 → Oxaloacetate + Menaquinol 8  (cytosol_0)
   Genes: fig|287.6621.peg.1675 or fig|287.6621.peg.5449

148. L-Lactate dehydrogenase (menaquinone) (rxn08793_c0), EC 1.1.2.3
   L-Lactate + Menaquinone 8 → Pyruvate + Menaquinol 8  (cytosol_0)
   Genes: fig|287.6621.peg.2991 or fig|287.6621.peg.5585

149. 2-Acetolactate pyruvate-lyase (carboxylating) (rxn02185_c0), EC 2.2.1.6
   TPP + ALCTT ⇌ Pyruvate + 2-Hydroxyethyl-ThPP  (cytosol_0)
   Genes: fig|287.6621.peg.5505 and fig|287.6621.peg.5506

150. (S)-2-Aceto-2-hydroxybutanoate pyruvate-lyase (carboxylating) (rxn03194_c0), EC 2.2.1.6
   2-Oxobutyrate + 2-Hydroxyethyl-ThPP ⇌ TPP + 2-Aceto-2-hydroxybutanoate  (cytosol_0)
   Genes: fig|287.6621.peg.5506 and fig|287.6621.peg.5505

151. Glycolate oxidase (rxn08656_c0)
   Glycolate + Menaquinone 8 → Glyoxalate + Menaquinol 8  (cytosol_0)
   Genes: fig|287.6621.peg.6213 and fig|287.6621.peg.6212 and fig|287.6621.peg.6214

152. Lysophospholipase L2 (2-acylglycerophosphotidate, n-C16:0) (rxn08820_c0), EC 3.1.1.5
   H2O + 2-hexadecanoyl-sn-glycerol 3-phosphate ⇌ 2 H+ + Glycerol-3-phosphate + Palmitate  (cytosol_0)
   Genes: fig|287.6621.peg.1848 or fig|287.6621.peg.399

153. glycerol-3-phosphate acyltransferase (C14:0) (rxn08547_c0), EC 2.3.1.15
   Glycerol-3-phosphate + Myristoyl-ACP → ACP + 1-tetradecanoyl-sn-glycerol 3-phosphate  (cytosol_0)
   Genes: fig|287.6621.peg.1466

154. myristoyl-1-acylglycerol-3-phosphate O-acyltransferase (rxn10212_c0), EC 2.3.1.51
   H+ + Myristoyl-CoA + 1-tetradecanoyl-sn-glycerol 3-phosphate → CoA + 1,2-ditetradecanoyl-sn-glycerol 3-phosphate  (cytosol_0)
   Genes: fig|287.6621.peg.451

155. CDP-diacylglycerol synthetase (n-C14:0) (rxn08307_c0), EC 2.7.7.41
   CTP + 1,2-ditetradecanoyl-sn-glycerol 3-phosphate ⇌ PPi + H+ + CDP-1,2-ditetradecanoylglycerol  (cytosol_0)
   Genes: fig|287.6621.peg.1488 or fig|287.6621.peg.2830

156. Phosphatidylserine syntase (n-C14:0) (rxn09206_c0), EC 2.7.8.8
   L-Serine + CDP-1,2-ditetradecanoylglycerol → CMP + 2 H+ + phosphatidylserine ditetradecanoyl  (cytosol_0)
   Genes: fig|287.6621.peg.5503

157. Phosphatidylserine decarboxylase (n-C14:0) (rxn09198_c0), EC 4.1.1.65
   2 H+ + phosphatidylserine ditetradecanoyl ⇌ CO2 + phosphatidylethanolamine ditetradecanoyl  (cytosol_0)
   Genes: fig|287.6621.peg.5780

158. Phosphatidylglycerol synthase (n-C14:0) (rxn09109_c0), EC 2.7.8.5
   Glycerol-3-phosphate + CDP-1,2-ditetradecanoylglycerol ⇌ CMP + Phosphatidylglycerophosphate ditetradecanoyl  (cytosol_0)
   Genes: fig|287.6621.peg.2649

159. phosphatidylglycerol phosphate phosphatase (n-C14:0) (rxn09102_c0), EC 3.1.3.27
   H2O + Phosphatidylglycerophosphate ditetradecanoyl → Phosphate + H+ + Phosphatidylglycerol ditetradecanoyl  (cytosol_0)
   Genes: fig|287.6621.peg.1023

160. diacylglycerol kinase (n-C14:0) (rxn08295_c0), EC 2.7.1.107
   ATP + 1,2-Diacyl-sn-glycerol ditetradecanoyl ⇌ ADP + 1,2-ditetradecanoyl-sn-glycerol 3-phosphate  (cytosol_0)
   Genes: fig|287.6621.peg.1536

161. Lysophospholipase L1 (2-acylglycerophosphotidate, n-C14:0) (periplasm) (rxn08797_c0), EC 3.1.1.5
   H2O + 1-tetradecanoyl-sn-glycerol 3-phosphate ⇌ H+ + Glycerol-3-phosphate + Myristic acid  (cytosol_0)
   Genes: fig|287.6621.peg.399 or fig|287.6621.peg.1848

162. glycerol-3-phosphate acyltransferase (C18:1) (rxn08552_c0), EC 2.3.1.15
   2 H+ + Glycerol-3-phosphate + Octadecenoyl-ACP → ACP + 1-octadec-11-enoyl-sn-glycerol 3-phosphate  (cytosol_0)
   Genes: fig|287.6621.peg.1466

163. 1-octadec-7-enoyl-sn-glycerol 3-phosphate O-acyltransferase (n-C18:1) (rxn08089_c0), EC 2.3.1.51
   H+ + Octadecenoyl-ACP + 1-octadec-11-enoyl-sn-glycerol 3-phosphate → ACP + 1,2-dioctadec-11-enoyl-sn-glycerol 3-phosphate  (cytosol_0)
   Genes: fig|287.6621.peg.451

164. diacylglycerol kinase (n-C18:1) (rxn08300_c0), EC 2.7.1.107
   ATP + 1,2-Diacyl-sn-glycerol dioctadec-11-enoyl ⇌ ADP + 1,2-dioctadec-11-enoyl-sn-glycerol 3-phosphate  (cytosol_0)
   Genes: fig|287.6621.peg.1536

165. CDP-diacylglycerol synthetase (n-C18:1) (rxn08312_c0), EC 2.7.7.41
   CTP + 1,2-dioctadec-11-enoyl-sn-glycerol 3-phosphate ⇌ PPi + H+ + CDP-1,2-dioctadec-11-enoylglycerol  (cytosol_0)
   Genes: fig|287.6621.peg.2830 or fig|287.6621.peg.1488

166. Phosphatidylserine syntase (n-C18:1) (rxn09211_c0), EC 2.7.8.8
   L-Serine + CDP-1,2-dioctadec-11-enoylglycerol → CMP + 2 H+ + phosphatidylserine dioctadec-11-enoyl  (cytosol_0)
   Genes: fig|287.6621.peg.5503

167. Phosphatidylserine decarboxylase (n-C18:1) (rxn09203_c0), EC 4.1.1.65
   2 H+ + phosphatidylserine dioctadec-11-enoyl ⇌ CO2 + phosphatidylethanolamine dioctadec-11-enoyl  (cytosol_0)
   Genes: fig|287.6621.peg.5780

168. Phosphatidylglycerol synthase (n-C14:1) (rxn09110_c0), EC 2.7.8.5
   Glycerol-3-phosphate + CDP-1,2-ditetradec-7-enoylglycerol ⇌ CMP + Phosphatidylglycerophosphate ditetradec-7-enoyl  (cytosol_0)
   Genes: fig|287.6621.peg.2649

169. phosphatidylglycerol phosphate phosphatase (n-C14:1) (rxn09103_c0), EC 3.1.3.27
   H2O + Phosphatidylglycerophosphate ditetradec-7-enoyl → Phosphate + H+ + Phosphatidylglycerol ditetradec-7-enoyl  (cytosol_0)
   Genes: fig|287.6621.peg.1023

170. Lysophospholipase L2 (2-acylglycerophosphotidate, n-C14:0) (rxn08818_c0), EC 3.1.1.5
   H2O + 2-tetradecanoyl-sn-glycerol 3-phosphate ⇌ 2 H+ + Glycerol-3-phosphate + Myristic acid  (cytosol_0)
   Genes: fig|287.6621.peg.399 or fig|287.6621.peg.1848

171. glycerol-3-phosphate acyltransferase (C14:1) (rxn08548_c0), EC 2.3.1.15
   2 H+ + Glycerol-3-phosphate + Tetradecenoyl-ACP → ACP + 1-tetradec-7-enoyl-sn-glycerol 3-phosphate  (cytosol_0)
   Genes: fig|287.6621.peg.1466

172. Lysophospholipase L1 (2-acylglycerophosphotidate, n-C14:1) (periplasm) (rxn08798_c0), EC 3.1.1.5
   H2O + 1-tetradec-7-enoyl-sn-glycerol 3-phosphate → 2 H+ + Glycerol-3-phosphate + tetradecenoate  (cytosol_0)
   Genes: fig|287.6621.peg.399 or fig|287.6621.peg.1848

173. glycerol 3 phosphate acyl coa acyltransferase 16 0 (rxn10202_c0), EC 2.3.1.15
   H+ + Glycerol-3-phosphate + Palmitoyl-CoA → CoA + 1-hexadecanoyl-sn-glycerol 3-phosphate  (cytosol_0)
   Genes: fig|287.6621.peg.1466

174. 1-hexadecanoyl-sn-glycerol 3-phosphate O-acyltransferase (n-C16:0) (rxn08086_c0), EC 2.3.1.51
   H+ + Palmitoyl-ACP + 1-hexadecanoyl-sn-glycerol 3-phosphate → ACP + 1,2-dihexadecanoyl-sn-glycerol 3-phosphate  (cytosol_0)
   Genes: fig|287.6621.peg.451

175. diacylglycerol kinase (n-C16:0) (rxn08297_c0), EC 2.7.1.107
   ATP + 1,2-Diacyl-sn-glycerol dihexadecanoyl ⇌ ADP + 1,2-dihexadecanoyl-sn-glycerol 3-phosphate  (cytosol_0)
   Genes: fig|287.6621.peg.1536

176. CDP-diacylglycerol synthetase (n-C16:0) (rxn08309_c0), EC 2.7.7.41
   CTP + 1,2-dihexadecanoyl-sn-glycerol 3-phosphate ⇌ PPi + H+ + CDP-1,2-dihexadecanoylglycerol  (cytosol_0)
   Genes: fig|287.6621.peg.1488 or fig|287.6621.peg.2830

177. Phosphatidylserine syntase (n-C16:0) (rxn09208_c0), EC 2.7.8.8
   L-Serine + CDP-1,2-dihexadecanoylglycerol → CMP + 2 H+ + phosphatidylserine dihexadecanoyl  (cytosol_0)
   Genes: fig|287.6621.peg.5503

178. Phosphatidylserine decarboxylase (n-C16:0) (rxn09200_c0), EC 4.1.1.65
   2 H+ + phosphatidylserine dihexadecanoyl ⇌ CO2 + phosphatidylethanolamine dihexadecanoyl  (cytosol_0)
   Genes: fig|287.6621.peg.5780

179. palmitoyl-1-acylglycerol-3-phosphate O-acyltransferase (rxn10211_c0), EC 2.3.1.51
   Palmitoyl-CoA + 1-hexadecanoyl-sn-glycerol 3-phosphate → CoA + 1,2-dihexadecanoyl-sn-glycerol 3-phosphate  (cytosol_0)
   Genes: fig|287.6621.peg.451

180. glycerol-3-phosphate acyltransferase (C16:1) (rxn08550_c0), EC 2.3.1.15
   2 H+ + Glycerol-3-phosphate + Hexadecenoyl-ACP → ACP + 1-hexadec-9-enoyl-sn-glycerol 3-phosphate  (cytosol_0)
   Genes: fig|287.6621.peg.1466

181. 1-hexadec-7-enoyl-sn-glycerol 3-phosphate O-acyltransferase (n-C16:1) (rxn08087_c0), EC 2.3.1.51
   H+ + Hexadecenoyl-ACP + 1-hexadec-9-enoyl-sn-glycerol 3-phosphate → ACP + 1,2-dihexadec-9-enoyl-sn-glycerol 3-phosphate  (cytosol_0)
   Genes: fig|287.6621.peg.451

182. CDP-diacylglycerol synthetase (n-C16:1) (rxn08310_c0), EC 2.7.7.41
   CTP + 1,2-dihexadec-9-enoyl-sn-glycerol 3-phosphate ⇌ PPi + H+ + CDP-1,2-dihexadec-9-enoylglycerol  (cytosol_0)
   Genes: fig|287.6621.peg.2830 or fig|287.6621.peg.1488

183. Phosphatidylserine syntase (n-C16:1) (rxn09209_c0), EC 2.7.8.8
   L-Serine + CDP-1,2-dihexadec-9-enoylglycerol → CMP + 2 H+ + phosphatidylserine dihexadec-9-enoyl  (cytosol_0)
   Genes: fig|287.6621.peg.5503

184. Phosphatidylserine decarboxylase (n-C16:1) (rxn09201_c0), EC 4.1.1.65
   2 H+ + phosphatidylserine dihexadec-9-enoyl ⇌ CO2 + phosphatidylethanolamine dihexadec-9enoyl  (cytosol_0)
   Genes: fig|287.6621.peg.5780

185. Phosphatidylglycerol synthase (n-C16:1) (rxn09112_c0), EC 2.7.8.5
   Glycerol-3-phosphate + CDP-1,2-dihexadec-9-enoylglycerol ⇌ CMP + Phosphatidylglycerophosphate dihexadec-9-enoyl  (cytosol_0)
   Genes: fig|287.6621.peg.2649

186. phosphatidylglycerol phosphate phosphatase (n-C16:1) (rxn09105_c0), EC 3.1.3.27
   H2O + Phosphatidylglycerophosphate dihexadec-9-enoyl → Phosphate + H+ + Phosphatidylglycerol dihexadec-9-enoyl  (cytosol_0)
   Genes: fig|287.6621.peg.1023

187. diacylglycerol kinase (n-C16:1) (rxn08298_c0), EC 2.7.1.107
   ATP + 1,2-Diacyl-sn-glycerol dihexadec-9-enoyl ⇌ ADP + 1,2-dihexadec-9-enoyl-sn-glycerol 3-phosphate  (cytosol_0)
   Genes: fig|287.6621.peg.1536

188. Lysophospholipase L1 (2-acylglycerophosphotidate, n-C16:1) (periplasm) (rxn08800_c0), EC 3.1.1.5
   H2O + 1-hexadec-9-enoyl-sn-glycerol 3-phosphate ⇌ 2 H+ + Glycerol-3-phosphate + hexadecenoate  (cytosol_0)
   Genes: fig|287.6621.peg.1848 or fig|287.6621.peg.399

189. glycerol-3-phosphate acyltransferase (C16:0) (rxn08549_c0), EC 2.3.1.15
   2 H+ + Glycerol-3-phosphate + Palmitoyl-ACP → ACP + 1-hexadecanoyl-sn-glycerol 3-phosphate  (cytosol_0)
   Genes: fig|287.6621.peg.1466

190. Lysophospholipase L1 (2-acylglycerophosphoethanolamine, n-C16:1) (periplasm) (rxn08807_c0), EC 3.1.1.5
   H2O + 1-Acyl-sn-glycero-3-phosphoethanolamine hexadec-9-enoyl ⇌ H+ + Glycerophosphoethanolamine + hexadecenoate  (cytosol_0)
   Genes: fig|287.6621.peg.1848 or fig|287.6621.peg.399

191. Lysophospholipase L2 (2-acylglycerophosphoethanolamine, n-C12:0) (rxn08838_c0), EC 3.1.1.5
   H2O + 2-Acyl-sn-glycero-3-phosphoethanolamine dodecanoyl ⇌ H+ + Glycerophosphoethanolamine + ddca  (cytosol_0)
   Genes: fig|287.6621.peg.399 or fig|287.6621.peg.1848

192. Lysophospholipase L1 (2-acylglycerophosphoethanolamine, n-C18:1) (periplasm) (rxn08809_c0), EC 3.1.1.5
   H2O + L-2-Lysophosphatidylethanolamine ⇌ H+ + Glycerophosphoethanolamine + octadecenoate  (cytosol_0)
   Genes: fig|287.6621.peg.1848 or fig|287.6621.peg.399

193. Lysophospholipase L2 (2-acylglycerophosphoethanolamine, n-C16:0) (rxn08841_c0), EC 3.1.1.5
   H2O + 2-Acyl-sn-glycero-3-phosphoethanolamine (n-C16:0) ⇌ H+ + Palmitate + Glycerophosphoethanolamine  (cytosol_0)
   Genes: fig|287.6621.peg.1848 or fig|287.6621.peg.399

194. Lysophospholipase L1 (2-acylglycerophosphoglycerol, n-C16:0) (periplasm) (rxn08813_c0), EC 3.1.1.5
   H2O + 1-Acyl-sn-glycero-3-phosphoglycerol hexadecanoyl ⇌ H+ + Palmitate + Glycerophosphoglycerol  (cytosol_0)
   Genes: fig|287.6621.peg.1848 or fig|287.6621.peg.399

195. Lysophospholipase L2 (2-acylglycerophosphoglycerol, n-C16:0) (rxn08848_c0), EC 3.1.1.5
   H2O + 2-Acyl-sn-glycero-3-phosphoglycerol hexadecanoyl ⇌ H+ + Palmitate + Glycerophosphoglycerol  (cytosol_0)
   Genes: fig|287.6621.peg.399 or fig|287.6621.peg.1848

196. Lysophospholipase L1 (2-acylglycerophosphoethanolamine, n-C16:0) (periplasm) (rxn08806_c0), EC 3.1.1.5
   H2O + 1-Acyl-sn-glycero-3-phosphoethanolamine hexadecanoyl ⇌ H+ + Palmitate + Glycerophosphoethanolamine  (cytosol_0)
   Genes: fig|287.6621.peg.399 or fig|287.6621.peg.1848

197. Lysophospholipase L2 (2-acylglycerophosphoethanolamine, n-C18:1) (rxn08844_c0), EC 3.1.1.5
   H2O + 2-Acyl-sn-glycero-3-phosphoethanolamine octadec-11-enoyl ⇌ H+ + Glycerophosphoethanolamine + octadecenoate  (cytosol_0)
   Genes: fig|287.6621.peg.399 or fig|287.6621.peg.1848

198. Lysophospholipase L2 (2-acylglycerophosphoethanolamine, n-C14:0) (rxn08839_c0), EC 3.1.1.5
   H2O + 2-Acyl-sn-glycero-3-phosphoethanolamine tetradecanoyl ⇌ H+ + Glycerophosphoethanolamine + Myristic acid  (cytosol_0)
   Genes: fig|287.6621.peg.399 or fig|287.6621.peg.1848

199. Lysophospholipase L2 (2-acylglycerophosphoethanolamine, n-C18:0) (rxn08843_c0), EC 3.1.1.5
   H2O + 2-Acyl-sn-glycero-3-phosphoethanolamine (n-C18:0) ⇌ H+ + Glycerophosphoethanolamine + ocdca  (cytosol_0)
   Genes: fig|287.6621.peg.1848 or fig|287.6621.peg.399

200. Lysophospholipase L1 (2-acylglycerophosphoethanolamine, n-C14:0) (periplasm) (rxn08804_c0), EC 3.1.1.5
   H2O + 1-Acyl-sn-glycero-3-phosphoethanolamine tetradecanoyl ⇌ H+ + Glycerophosphoethanolamine + Myristic acid  (cytosol_0)
   Genes: fig|287.6621.peg.1848 or fig|287.6621.peg.399

201. Lysophospholipase L1 (2-acylglycerophosphoethanolamine, n-C12:0) (periplasm) (rxn08803_c0), EC 3.1.1.5
   H2O + 1-Acyl-sn-glycero-3-phosphoethanolamine dodecanoyl ⇌ H+ + Glycerophosphoethanolamine + ddca  (cytosol_0)
   Genes: fig|287.6621.peg.399 or fig|287.6621.peg.1848

202. Lysophospholipase L1 (2-acylglycerophosphoethanolamine, n-C14:1) (periplasm) (rxn08805_c0), EC 3.1.1.5
   H2O + 1-Acyl-sn-glycero-3-phosphoethanolamine tetradec-7-enoyl ⇌ H+ + Glycerophosphoethanolamine + tetradecenoate  (cytosol_0)
   Genes: fig|287.6621.peg.1848 or fig|287.6621.peg.399

203. Lysophospholipase L2 (2-acylglycerophosphoethanolamine, n-C16:1) (rxn08842_c0), EC 3.1.1.5
   H2O + 2-Acyl-sn-glycero-3-phosphoethanolamine hexadec-9-enoyl ⇌ H+ + Glycerophosphoethanolamine + hexadecenoate  (cytosol_0)
   Genes: fig|287.6621.peg.399 or fig|287.6621.peg.1848

204. Lysophospholipase L1 (2-acylglycerophosphoglycerol, n-C16:1) (periplasm) (rxn08814_c0), EC 3.1.1.5
   H2O + 1-Acyl-sn-glycero-3-phosphoglycerol hexadec-9-enoyl ⇌ H+ + Glycerophosphoglycerol + hexadecenoate  (cytosol_0)
   Genes: fig|287.6621.peg.1848 or fig|287.6621.peg.399

205. Glycerophosphodiester phosphodiesterase (Glycerophosphoglycerol) (rxn08669_c0), EC 3.1.4.46
   H2O + Glycerophosphoglycerol → H+ + Glycerol-3-phosphate + Glycerol  (cytosol_0)
   Genes: fig|287.6621.peg.5608 or fig|287.6621.peg.2164

206. Lysophospholipase L2 (2-acylglycerophosphoglycerol, n-C12:0) (rxn08845_c0), EC 3.1.1.5
   H2O + 2-Acyl-sn-glycero-3-phosphoglycerol dodecanoyl ⇌ H+ + ddca + Glycerophosphoglycerol  (cytosol_0)
   Genes: fig|287.6621.peg.399 or fig|287.6621.peg.1848

207. Lysophospholipase L1 (2-acylglycerophosphoglycerol, n-C12:0) (periplasm) (rxn08810_c0), EC 3.1.1.5
   H2O + 1-Acyl-sn-glycero-3-phosphoglycerol dodecanoyl ⇌ H+ + ddca + Glycerophosphoglycerol  (cytosol_0)
   Genes: fig|287.6621.peg.399 or fig|287.6621.peg.1848

208. Lysophospholipase L1 (2-acylglycerophosphoglycerol, n-C18:0) (periplasm) (rxn08815_c0), EC 3.1.1.5
   H2O + 1-Acyl-sn-glycero-3-phosphoglycerol octadecanoyl ⇌ H+ + ocdca + Glycerophosphoglycerol  (cytosol_0)
   Genes: fig|287.6621.peg.399 or fig|287.6621.peg.1848

209. Lysophospholipase L2 (2-acylglycerophosphoglycerol, n-C18:0) (rxn08850_c0), EC 3.1.1.5
   H2O + 2-Acyl-sn-glycero-3-phosphoglycerol octadecanoyl ⇌ H+ + ocdca + Glycerophosphoglycerol  (cytosol_0)
   Genes: fig|287.6621.peg.1848 or fig|287.6621.peg.399

210. Lysophospholipase L1 (2-acylglycerophosphoglycerol, n-C14:1) (periplasm) (rxn08812_c0), EC 3.1.1.5
   H2O + 1-Acyl-sn-glycero-3-phosphoglycerol tetradec-7-enoyl ⇌ H+ + Glycerophosphoglycerol + tetradecenoate  (cytosol_0)
   Genes: fig|287.6621.peg.399 or fig|287.6621.peg.1848

211. Lysophospholipase L2 (2-acylglycerophosphoglycerol, n-C14:0) (rxn08846_c0), EC 3.1.1.5
   H2O + 2-Acyl-sn-glycero-3-phosphoglycerol tetradecanoyl ⇌ H+ + Glycerophosphoglycerol + Myristic acid  (cytosol_0)
   Genes: fig|287.6621.peg.399 or fig|287.6621.peg.1848

212. Lysophospholipase L2 (2-acylglycerophosphoglycerol, n-C18:1) (rxn08851_c0), EC 3.1.1.5
   H2O + 2-Acyl-sn-glycero-3-phosphoglycerol octadec-11-enoyl ⇌ H+ + Glycerophosphoglycerol + octadecenoate  (cytosol_0)
   Genes: fig|287.6621.peg.1848 or fig|287.6621.peg.399

213. Lysophospholipase L1 (2-acylglycerophosphoglycerol, n-C14:0) (periplasm) (rxn08811_c0), EC 3.1.1.5
   H2O + 1-Acyl-sn-glycero-3-phosphoglycerol tetradecanoyl ⇌ H+ + Glycerophosphoglycerol + Myristic acid  (cytosol_0)
   Genes: fig|287.6621.peg.399 or fig|287.6621.peg.1848

214. Lysophospholipase L1 (2-acylglycerophosphoglycerol, n-C18:1) (periplasm) (rxn08816_c0), EC 3.1.1.5
   H2O + 1-Acyl-sn-glycero-3-phosphoglycerol octadec-11-enoyl ⇌ H+ + Glycerophosphoglycerol + octadecenoate  (cytosol_0)
   Genes: fig|287.6621.peg.399 or fig|287.6621.peg.1848

215. Lysophospholipase L2 (2-acylglycerophosphoglycerol, n-C16:1) (rxn08849_c0), EC 3.1.1.5
   H2O + 2-Acyl-sn-glycero-3-phosphoglycerol hexadec-9-enoyl ⇌ H+ + Glycerophosphoglycerol + hexadecenoate  (cytosol_0)
   Genes: fig|287.6621.peg.1848 or fig|287.6621.peg.399

216. fatty-acid--CoA ligase (hexadecenoate), peroxisomal (rxn09450_c0)
   ATP + CoA + hexadecenoate → PPi + AMP + Hexadecenoyl-CoA  (cytosol_0)
   Genes: fig|287.6621.peg.1850 or fig|287.6621.peg.1849 or fig|287.6621.peg.3965 or fig|287.6621.peg.1246

217. fatty-acid--CoA ligase (octadecenoate) (rxn09448_c0)
   ATP + CoA + octadecenoate → PPi + AMP + Octadecenoyl-CoA  (cytosol_0)
   Genes: fig|287.6621.peg.1850 or fig|287.6621.peg.3965 or fig|287.6621.peg.1849 or fig|287.6621.peg.1246

218. 1-tetradec-7-enoyl-sn-glycerol 3-phosphate O-acyltransferase (n-C14:1) (rxn08085_c0), EC 2.3.1.51
   H+ + Tetradecenoyl-ACP + 1-tetradec-7-enoyl-sn-glycerol 3-phosphate → ACP + 1,2-ditetradec-7-enoyl-sn-glycerol 3-phosphate  (cytosol_0)
   Genes: fig|287.6621.peg.451

219. diacylglycerol kinase (n-C14:1) (rxn08296_c0), EC 2.7.1.107
   ATP + 1,2-Diacyl-sn-glycerol ditetradec-7-enoyl ⇌ ADP + 1,2-ditetradec-7-enoyl-sn-glycerol 3-phosphate  (cytosol_0)
   Genes: fig|287.6621.peg.1536

220. CDP-diacylglycerol synthetase (n-C14:1) (rxn08308_c0), EC 2.7.7.41
   CTP + 1,2-ditetradec-7-enoyl-sn-glycerol 3-phosphate ⇌ PPi + H+ + CDP-1,2-ditetradec-7-enoylglycerol  (cytosol_0)
   Genes: fig|287.6621.peg.2830 or fig|287.6621.peg.1488

221. Phosphatidylserine syntase (n-C14:1) (rxn09207_c0), EC 2.7.8.8
   L-Serine + CDP-1,2-ditetradec-7-enoylglycerol → CMP + 2 H+ + phosphatidylserine ditetradec-7-enoyl  (cytosol_0)
   Genes: fig|287.6621.peg.5503

222. Phosphatidylserine decarboxylase (n-C14:1) (rxn09199_c0), EC 4.1.1.65
   2 H+ + phosphatidylserine ditetradec-7-enoyl ⇌ CO2 + phosphatidylethanolamine ditetradec-7-enoyl  (cytosol_0)
   Genes: fig|287.6621.peg.5780

223. 1-octadecanoyl-sn-glycerol 3-phosphate O-acyltransferase (n-C18:0) (rxn08088_c0), EC 2.3.1.51
   2 H+ + Octadecanoyl-ACP + 1-octadecanoyl-sn-glycerol 3-phosphate → ACP + 1,2-dioctadecanoyl-sn-glycerol 3-phosphate  (cytosol_0)
   Genes: fig|287.6621.peg.451

224. 7-methyl-octanoyl-ACP:malonyl-[acyl-carrier-protein] C-acyltransferase (decarboxylating) (rxn05392_c0), EC 2.3.1.0
   Malonyl-acyl-carrierprotein- + 7-methyl-octanoyl-ACP → CO2 + ACP + 9-methyl-3-oxo-decanoyl-ACP  (cytosol_0)
   Genes: fig|287.6621.peg.1813 and (fig|287.6621.peg.2191 or fig|287.6621.peg.4210)

225. 9-methyl-3-oxo-decanoyl-ACP:NADP+ oxidoreductase (rxn05393_c0), EC 1.1.1.0
   H+ + 9-methyl-3-oxo-decanoyl-ACP + NADPH → 9-methyl-3-hydroxy-decanoyl-ACP + NADP  (cytosol_0)
   Genes: unknown gene

226. 9-methyl-3-hydroxy-decanoyl-ACP hydro-lyase (rxn05394_c0), EC 4.2.1.0
   9-methyl-3-hydroxy-decanoyl-ACP → 9-methyl-trans-dec-2-enoyl-ACP + H2O  (cytosol_0)
   Genes: unknown gene

227. 9-methyl-trans-dec-2-enoyl-ACP:NAD+ oxidoreductase (A-specific) (rxn05441_c0), EC 1.3.1.0
   NADH + H+ + 9-methyl-trans-dec-2-enoyl-ACP → NAD + 9-methyl-decanoyl-ACP  (cytosol_0)
   Genes: fig|287.6621.peg.3763

228. 9-methyl-decanoyl-ACP:malonyl-[acyl-carrier-protein] C-acyltransferase (decarboxylating) (rxn05396_c0), EC 2.3.1.0
   Malonyl-acyl-carrierprotein- + 9-methyl-decanoyl-ACP → CO2 + ACP + 11-methyl-3-oxo-dodecanoyl-ACP  (cytosol_0)
   Genes: fig|287.6621.peg.1813 and (fig|287.6621.peg.2191 or fig|287.6621.peg.4210)

229. 11-methyl-3-oxo-dodecanoyl-ACP:NADP+ oxidoreductase (rxn05397_c0), EC 1.1.1.0
   11-methyl-3-oxo-dodecanoyl-ACP + H+ + NADPH → 11-methyl-3-hydroxy-dodecanoyl-ACP + NADP  (cytosol_0)
   Genes: unknown gene

230. 11-methyl-3-hydroxy-dodecanoyl-ACP hydro-lyase (rxn05398_c0), EC 4.2.1.0
   11-methyl-3-hydroxy-dodecanoyl-ACP → H2O + 11-methyl-trans-dodec-2-enoyl-ACP  (cytosol_0)
   Genes: unknown gene

231. 11-methyl-trans-dodec-2-enoyl-ACP:NAD+ oxidoreductase (A-specific) (rxn05442_c0), EC 1.3.1.0
   NADH + H+ + 11-methyl-trans-dodec-2-enoyl-ACP → NAD + 11-methyl-dodecanoyl-ACP  (cytosol_0)
   Genes: fig|287.6621.peg.3763

232. 11-methyl-dodecanoyl-ACP:malonyl-[acyl-carrier-protein] C-acyltransferase (decarboxylating) (rxn05400_c0), EC 2.3.1.0
   Malonyl-acyl-carrierprotein- + 11-methyl-dodecanoyl-ACP → CO2 + ACP + 13-methyl-3-oxo-tetra-decanoyl-ACP  (cytosol_0)
   Genes: (fig|287.6621.peg.4210 or fig|287.6621.peg.2191) and fig|287.6621.peg.1813

233. 13-methyl-3-oxo-tetra-decanoyl-ACP:NADP+ oxidoreductase (rxn05401_c0), EC 1.1.1.0
   13-methyl-3-oxo-tetra-decanoyl-ACP + H+ + NADPH → 13-methyl-3-hydroxy-tetra-decanoyl-ACP + NADP  (cytosol_0)
   Genes: unknown gene

234. 13-methyl-3-hydroxy-tetra-decanoyl-ACP hydro-lyase (rxn05402_c0), EC 4.2.1.0
   13-methyl-3-hydroxy-tetra-decanoyl-ACP → 13-methyl-trans-tetra-dec-2-enoyl-ACP + H2O  (cytosol_0)
   Genes: unknown gene

235. 13-methyl-trans-tetra-dec-2-enoyl-ACP:NAD+ oxidoreductase (A-specific) (rxn05443_c0), EC 1.3.1.0
   NADH + H+ + 13-methyl-trans-tetra-dec-2-enoyl-ACP → NAD + 13-methyl-tetra-decanoyl-ACP  (cytosol_0)
   Genes: fig|287.6621.peg.3763

236. 13-methyl-tetra-decanoyl-ACP:malonyl-[acyl-carrier-protein] C-acyltransferase (decarboxylating) (rxn05404_c0), EC 2.3.1.0
   Malonyl-acyl-carrierprotein- + 13-methyl-tetra-decanoyl-ACP → CO2 + ACP + 15-methyl-3-oxo-hexa-decanoyl-ACP  (cytosol_0)
   Genes: (fig|287.6621.peg.4210 or fig|287.6621.peg.2191) and fig|287.6621.peg.1813

237. 15-methyl-3-oxo-hexa-decanoyl-ACP:NADP+ oxidoreductase (rxn05405_c0), EC 1.1.1.0
   15-methyl-3-oxo-hexa-decanoyl-ACP + NADPH + H+ → 15-methyl-3-hydroxy-hexa-decanoyl-ACP + NADP  (cytosol_0)
   Genes: unknown gene

238. 15-methyl-3-hydroxy-hexa-decanoyl-ACP hydro-lyase (rxn05406_c0), EC 4.2.1.0
   15-methyl-3-hydroxy-hexa-decanoyl-ACP → 15-methyl-trans-hexa-dec-2-enoyl-ACP + H2O  (cytosol_0)
   Genes: unknown gene

239. 15-methyl-trans-hexa-dec-2-enoyl-ACP:NAD+ oxidoreductase (A-specific) (rxn05444_c0), EC 1.3.1.0
   NADH + H+ + 15-methyl-trans-hexa-dec-2-enoyl-ACP → NAD + 15-methyl-hexa-decanoyl-ACP  (cytosol_0)
   Genes: fig|287.6621.peg.3763

240. 6-methyl-octanoyl-ACP:malonyl-[acyl-carrier-protein] C-acyltransferase (decarboxylating) (rxn05367_c0), EC 2.3.1.0
   Malonyl-acyl-carrierprotein- + 6-methyl-octanoyl-ACP → CO2 + ACP + 8-methyl-3-oxo-decanoyl-ACP  (cytosol_0)
   Genes: fig|287.6621.peg.1813 and (fig|287.6621.peg.2191 or fig|287.6621.peg.4210)

241. 8-methyl-3-oxo-decanoyl-ACP:NADP+ oxidoreductase (rxn05368_c0), EC 1.1.1.0
   H+ + NADPH + 8-methyl-3-oxo-decanoyl-ACP → NADP + 8-methyl-3-hydroxy-decanoyl-ACP  (cytosol_0)
   Genes: unknown gene

242. 8-methyl-3-hydroxy-decanoyl-ACP hydro-lyase (rxn05369_c0), EC 4.2.1.0
   8-methyl-3-hydroxy-decanoyl-ACP → 8-methyl-trans-dec-2-enoyl-ACP + H2O  (cytosol_0)
   Genes: unknown gene

243. 8-methyl-trans-dec-2-enoyl-ACP:NAD+ oxidoreductase (A-specific) (rxn05435_c0), EC 1.3.1.0
   NADH + H+ + 8-methyl-trans-dec-2-enoyl-ACP → NAD + 8-methyl-decanoyl-ACP  (cytosol_0)
   Genes: fig|287.6621.peg.3763

244. 8-methyl-decanoyl-ACP:malonyl-[acyl-carrier-protein] C-acyltransferase (decarboxylating) (rxn05371_c0), EC 2.3.1.0
   Malonyl-acyl-carrierprotein- + 8-methyl-decanoyl-ACP → CO2 + ACP + 10-methyl-3-oxo-dodecanoyl-ACP  (cytosol_0)
   Genes: (fig|287.6621.peg.2191 or fig|287.6621.peg.4210) and fig|287.6621.peg.1813

245. 10-methyl-3-oxo-dodecanoyl-ACP:NADP+ oxidoreductase (rxn05372_c0), EC 1.1.1.0
   10-methyl-3-oxo-dodecanoyl-ACP + H+ + NADPH → 10-methyl-3-hydroxy-dodecanoyl-ACP + NADP  (cytosol_0)
   Genes: unknown gene

246. 10-methyl-3-hydroxy-dodecanoyl-ACP hydro-lyase (rxn05373_c0), EC 4.2.1.0
   10-methyl-3-hydroxy-dodecanoyl-ACP → H2O + 10-methyl-trans-dodec-2-enoyl-ACP  (cytosol_0)
   Genes: unknown gene

247. 10-methyl-trans-dodec-2-enoyl-ACP:NAD+ oxidoreductase (A-specific) (rxn05436_c0), EC 1.3.1.0
   NADH + H+ + 10-methyl-trans-dodec-2-enoyl-ACP → NAD + 10-methyl-dodecanoyl-ACP  (cytosol_0)
   Genes: fig|287.6621.peg.3763

248. 10-methyl-dodecanoyl-ACP:malonyl-[acyl-carrier-protein] C-acyltransferase (decarboxylating) (rxn05375_c0), EC 2.3.1.0
   Malonyl-acyl-carrierprotein- + 10-methyl-dodecanoyl-ACP → CO2 + ACP + 12-methyl-3-oxo-tetra-decanoyl-ACP  (cytosol_0)
   Genes: fig|287.6621.peg.1813 and (fig|287.6621.peg.2191 or fig|287.6621.peg.4210)

249. 12-methyl-3-oxo-tetra-decanoyl-ACP:NADP+ oxidoreductase (rxn05376_c0), EC 1.1.1.0
   H+ + NADPH + 12-methyl-3-oxo-tetra-decanoyl-ACP → 12-methyl-3-hydroxy-tetra-decanoyl-ACP + NADP  (cytosol_0)
   Genes: unknown gene

250. 12-methyl-3-hydroxy-tetra-decanoyl-ACP hydro-lyase (rxn05377_c0), EC 4.2.1.0
   12-methyl-3-hydroxy-tetra-decanoyl-ACP → H2O + 12-methyl-trans-tetra-dec-2-enoyl-ACP  (cytosol_0)
   Genes: unknown gene

251. 12-methyl-trans-tetra-dec-2-enoyl-ACP:NAD+ oxidoreductase (A-specific) (rxn05437_c0), EC 1.3.1.0
   NADH + H+ + 12-methyl-trans-tetra-dec-2-enoyl-ACP → NAD + 12-methyl-tetra-decanoyl-ACP  (cytosol_0)
   Genes: fig|287.6621.peg.3763

252. 12-methyl-tetra-decanoyl-ACP:malonyl-[acyl-carrier-protein] C-acyltransferase (decarboxylating) (rxn05379_c0), EC 2.3.1.0
   Malonyl-acyl-carrierprotein- + 12-methyl-tetra-decanoyl-ACP → CO2 + ACP + 14-methyl-3-oxo-hexa-decanoyl-ACP  (cytosol_0)
   Genes: (fig|287.6621.peg.2191 or fig|287.6621.peg.4210) and fig|287.6621.peg.1813

253. 14-methyl-3-oxo-hexa-decanoyl-ACP:NADP+ oxidoreductase (rxn05380_c0), EC 1.1.1.0
   H+ + 14-methyl-3-oxo-hexa-decanoyl-ACP + NADPH → NADP + 14-methyl-3-hydroxy-hexa-decanoyl-ACP  (cytosol_0)
   Genes: unknown gene

254. 14-methyl-3-hydroxy-hexa-decanoyl-ACP hydro-lyase (rxn05381_c0), EC 4.2.1.0
   14-methyl-3-hydroxy-hexa-decanoyl-ACP → 14-methyl-trans-hexa-dec-2-enoyl-ACP + H2O  (cytosol_0)
   Genes: unknown gene

255. 14-methyl-trans-hexa-dec-2-enoyl-ACP:NAD+ oxidoreductase (A-specific) (rxn05438_c0), EC 1.3.1.0
   NADH + H+ + 14-methyl-trans-hexa-dec-2-enoyl-ACP → NAD + 14-methyl-hexa-decanoyl-ACP  (cytosol_0)
   Genes: fig|287.6621.peg.3763

256. 4-methyl-pentanoyl-ACP:malonyl-[acyl-carrier-protein] C-acyltransferase (decarboxylating) (rxn05413_c0), EC 2.3.1.0
   Malonyl-acyl-carrierprotein- + 4-methyl-pentanoyl-ACP → CO2 + ACP + 6-methyl-3-oxo-heptanoyl-ACP  (cytosol_0)
   Genes: (fig|287.6621.peg.4210 or fig|287.6621.peg.2191) and fig|287.6621.peg.1813

257. 6-methyl-heptanoyl-ACP:malonyl-[acyl-carrier-protein] C-acyltransferase (decarboxylating) (rxn05417_c0), EC 2.3.1.0
   Malonyl-acyl-carrierprotein- + 6-methyl-heptanoyl-ACP → CO2 + ACP + 8-methyl-3-oxo-nonanoyl-ACP  (cytosol_0)
   Genes: (fig|287.6621.peg.4210 or fig|287.6621.peg.2191) and fig|287.6621.peg.1813

258. 12-methyl-tridecanoyl-ACP:malonyl-[acyl-carrier-protein] C-acyltransferase (decarboxylating) (rxn05429_c0), EC 2.3.1.0
   Malonyl-acyl-carrierprotein- + 12-methyl-tridecanoyl-ACP → CO2 + ACP + 14-methyl-3-oxo-pentadecanoyl-ACP  (cytosol_0)
   Genes: (fig|287.6621.peg.4210 or fig|287.6621.peg.2191) and fig|287.6621.peg.1813

259. 5-methyl-hexanoyl-ACP:malonyl-[acyl-carrier-protein] C-acyltransferase (decarboxylating) (rxn05388_c0), EC 2.3.1.0
   Malonyl-acyl-carrierprotein- + 5-methyl-hexanoyl-ACP → CO2 + ACP + 7-methyl-3-oxo-octanoyl-ACP  (cytosol_0)
   Genes: fig|287.6621.peg.1813 and (fig|287.6621.peg.2191 or fig|287.6621.peg.4210)

260. 7-methyl-3-oxo-octanoyl-ACP:NADP+ oxidoreductase (rxn05389_c0), EC 1.1.1.0
   H+ + NADPH + 7-methyl-3-oxo-octanoyl-ACP → NADP + 7-methyl-3-hydroxy-octanoyl-ACP  (cytosol_0)
   Genes: unknown gene

261. 7-methyl-3-hydroxy-octanoyl-ACP hydro-lyase (rxn05390_c0), EC 4.2.1.0
   7-methyl-3-hydroxy-octanoyl-ACP → 7-methyl-trans-oct-2-enoyl-ACP + H2O  (cytosol_0)
   Genes: unknown gene

262. 7-methyl-trans-oct-2-enoyl-ACP:NAD+ oxidoreductase (A-specific) (rxn05440_c0), EC 1.3.1.0
   NADH + H+ + 7-methyl-trans-oct-2-enoyl-ACP → NAD + 7-methyl-octanoyl-ACP  (cytosol_0)
   Genes: fig|287.6621.peg.3763

263. 4-methyl-hexanoyl-ACP:malonyl-[acyl-carrier-protein] C-acyltransferase (decarboxylating) (rxn05363_c0), EC 2.3.1.0
   Malonyl-acyl-carrierprotein- + 4-methyl-hexanoyl-ACP → CO2 + ACP + 6-methyl-3-oxo-octanoyl-ACP  (cytosol_0)
   Genes: fig|287.6621.peg.1813 and (fig|287.6621.peg.4210 or fig|287.6621.peg.2191)

264. 6-methyl-3-oxo-octanoyl-ACP:NADP+ oxidoreductase (rxn05364_c0), EC 1.1.1.0
   H+ + 6-methyl-3-oxo-octanoyl-ACP + NADPH → NADP + 6-methyl-3-hydroxy-octanoyl-ACP  (cytosol_0)
   Genes: unknown gene

265. 6-methyl-3-hydroxy-octanoyl-ACP hydro-lyase (rxn05365_c0), EC 4.2.1.0
   6-methyl-3-hydroxy-octanoyl-ACP → H2O + 6-methyl-trans-oct-2-enoyl-ACP  (cytosol_0)
   Genes: unknown gene

266. 6-methyl-trans-oct-2-enoyl-ACP:NAD+ oxidoreductase (A-specific) (rxn05434_c0), EC 1.3.1.0
   NADH + H+ + 6-methyl-trans-oct-2-enoyl-ACP → NAD + 6-methyl-octanoyl-ACP  (cytosol_0)
   Genes: fig|287.6621.peg.3763

267. 3-Oxooctodecanoyl-ACP:malonyl-[acyl-carrier-protein] C-acyltransferase (decarboxylating) (rxn05460_c0), EC 2.3.1.0
   hexadecanoyl-acp + Malonyl-acyl-carrierprotein- → CO2 + ACP + 3-Oxooctodecanoyl-ACP  (cytosol_0)
   Genes: (fig|287.6621.peg.4210 or fig|287.6621.peg.2191) and fig|287.6621.peg.1813

268. 8-methyl-nonanoyl-ACP:malonyl-[acyl-carrier-protein] C-acyltransferase (decarboxylating) (rxn05421_c0), EC 2.3.1.0
   Malonyl-acyl-carrierprotein- + 8-methyl-nonanoyl-ACP → CO2 + ACP + 10-methyl-3-oxo-undecanoyl-ACP  (cytosol_0)
   Genes: fig|287.6621.peg.1813 and (fig|287.6621.peg.2191 or fig|287.6621.peg.4210)

269. 10-methyl-undecanoyl-ACP:malonyl-[acyl-carrier-protein] C-acyltransferase (decarboxylating) (rxn05425_c0), EC 2.3.1.0
   Malonyl-acyl-carrierprotein- + 10-methyl-undecanoyl-ACP → CO2 + ACP + 12-methyl-3-oxo-tridecanoyl-ACP  (cytosol_0)
   Genes: fig|287.6621.peg.1813 and (fig|287.6621.peg.4210 or fig|287.6621.peg.2191)

270. 5-methyl-3-oxo-hexanoyl-ACP:NADP+ oxidoreductase (rxn05385_c0), EC 1.1.1.0
   H+ + NADPH + 5-methyl-3-oxo-hexanoyl-ACP → NADP + 5-methyl-3-hydroxy-hexanoyl-ACP  (cytosol_0)
   Genes: unknown gene

271. 5-methyl-3-hydroxy-hexanoyl-ACP hydro-lyase (rxn05386_c0), EC 4.2.1.0
   5-methyl-3-hydroxy-hexanoyl-ACP → H2O + 5-methyl-trans-hex-2-enoyl-ACP  (cytosol_0)
   Genes: unknown gene

272. 5-methyl-trans-hex-2-enoyl-ACP:NAD+ oxidoreductase (A-specific) (rxn05439_c0), EC 1.3.1.0
   NADH + H+ + 5-methyl-trans-hex-2-enoyl-ACP → NAD + 5-methyl-hexanoyl-ACP  (cytosol_0)
   Genes: fig|287.6621.peg.3763

273. 4-methyl-3-oxo-hexanoyl-ACP:NADP+ oxidoreductase (rxn05360_c0), EC 1.1.1.0
   NADPH + H+ + 4-methyl-3-oxo-hexanoyl-ACP → 4-methyl-3-hydroxy-hexanoyl-ACP + NADP  (cytosol_0)
   Genes: unknown gene

274. 4-methyl-3-hydroxy-hexanoyl-ACP hydro-lyase (rxn05361_c0), EC 4.2.1.0
   4-methyl-3-hydroxy-hexanoyl-ACP → H2O + 4-methyl-trans-hex-2-enoyl-ACP  (cytosol_0)
   Genes: unknown gene

275. 4-methyl-trans-hex-2-enoyl-ACP:NAD+ oxidoreductase (A-specific) (rxn05433_c0), EC 1.3.1.0
   NADH + H+ + 4-methyl-trans-hex-2-enoyl-ACP → NAD + 4-methyl-hexanoyl-ACP  (cytosol_0)
   Genes: fig|287.6621.peg.3763